KBase model GCF_000510265.1: Pyruvate metabolism
Organism: Candidatus Endolissoclinum faulkneri L5
4 reactions and 3 genes.
The model file names no subsystems; reactions are grouped by the subsystem or pathway that their identifiers have in BiGG, VMH, KEGG or MetaCyc, so a group may be only a fragment of its pathway.

1. (R)-S-Lactoylglutathione hydrolase (rxn01274_c0), EC 3.1.2.6
   H2O + (R)-S-Lactoylglutathione => GSH + H+ + D-Lactate  (cytosol)
   Genes: P856_RS03970
   KEGG R01736

2. acetyl-CoA:glyoxylate C-acetyltransferase (thioester-hydrolysing, carboxymethyl-forming) (rxn00330_c0), EC 2.3.3.9, 4.1.3.2
   H2O + Acetyl-CoA + Glyoxalate => CoA + H+ + L-Malate  (cytosol)
   KEGG R00472

3. (S)-Malate:NADP+ oxidoreductase(oxaloacetate-decarboxylating) (rxn00161_c0), EC 1.1.1.40
   NADP + L-Malate => NADPH + CO2 + Pyruvate  (cytosol)
   Genes: P856_RS03415
   KEGG R00216

4. ATP:pyruvate,phosphate phosphotransferase (rxn00151_c0), EC 2.7.9.1
   ATP + Phosphate + Pyruvate <=> PPi + AMP + Phosphoenolpyruvate + 2 H+  (cytosol)
   Genes: P856_RS00455
   KEGG R00206